Ethylbenzene degradation in Belliella baltica (strain DSM 15883 / CIP 108006 / LMG 21964 / BA134)
Subsystem of Path2Models BMID000000142667, a genome-scale metabolic model of Belliella baltica (strain DSM 15883 / CIP 108006 / LMG 21964 / BA134). It holds 1 reaction and 1 gene.
The model assigns no subsystems; reactions are grouped by the KEGG pathway of their KEGG reaction, so a group may be only a fragment of its pathway. Arrows are two-way because the pipeline did not curate directions.

1. R05440, EC 1.14.12.-
   H(+) + NADH(2-) + ethylbenzene + dioxygen <=> cis-1,2-dihydro-3-ethylcatechol + NAD(+)  (intracellular)
   Genes: Belba_0859